One subsystem of KBase model GCF_000696485.1, a genome-scale metabolic model of Halomonas campaniensis: 21 reactions and 19 genes.
The model file names no subsystems; reactions are grouped by the subsystem or pathway that their identifiers have in BiGG, VMH, KEGG or MetaCyc, so a group may be only a fragment of its pathway.

1. acetyl-CoA:L-serine O-acetyltransferase, EC 2.3.1.30
   Acetyl-CoA + L-Serine => CoA + O-Acetyl-L-serine  (cytosol)
   Genes: FF32_RS09105

2. O3-acetyl-L-serine:hydrogen-sulfide 2-amino-2-carboxyethyltransferase, EC 2.5.1.47, 2.5.1.65
   H2S + O-Acetyl-L-serine => Acetate + L-Cysteine  (cytosol)
   Genes: FF32_RS16600

3. O4-succinyl-L-homoserine:hydrogen sulfide S-(3-amino-3-carboxypropyl)transferase, EC 2.5.1.-, 2.5.1.48
   H2S + O-Succinyl-L-homoserine => Succinate + Homocysteine  (cytosol)
   Genes: FF32_RS04095 and FF32_RS13655

4. 5-Methyltetrahydropteroyltri-L-glutamate:L-homocysteine S-methyltransferase, EC 2.1.1.14
   Homocysteine + 5-Methyltetrahydropteroyltri-L-glutamate <=> L-Methionine + Tetrahydropteroyltri-L-glutamate  (cytosol)
   Genes: FF32_RS02565

5. ATP:L-methionine S-adenosyltransferase, EC 2.5.1.6
   H2O + ATP + L-Methionine => Phosphate + PPi + S-Adenosyl-L-methionine + H+  (cytosol)
   Genes: FF32_RS06375

6. S-adenosyl-L-methionine carboxy-lyase [(5-deoxy-5-adenosyl)(3-aminopropyl)methylsulfonium-forming], EC 4.1.1.50
   S-Adenosyl-L-methionine + H+ => CO2 + S-Adenosylmethioninamine  (cytosol)
   Genes: FF32_RS01540

7. S-Adenosylmethioninamine:putrescine 3-aminopropyltransferase, EC 2.5.1.16
   Putrescine + S-Adenosylmethioninamine => H+ + 5-Methylthioadenosine + Spermidine  (cytosol)
   Genes: FF32_RS05145

8. Methylthioadenosine methylthioribohydrolase, EC 3.2.2.16, 3.2.2.9
   H2O + 5-Methylthioadenosine <=> Adenine + 5-Methylthio-D-ribose  (cytosol)
   Genes: FF32_RS15040

9. S-Adenosyl-L-homocysteine homocysteinylribohydrolase, EC 3.2.2.9
   H2O + S-Adenosyl-homocysteine <=> Adenine + S-Ribosylhomocysteine  (cytosol)
   Genes: FF32_RS15040

10. ATP:S5-methyl-5-thio-D-ribose 1-phosphotransferase, EC 2.7.1.100
   ATP + 5-Methylthio-D-ribose <=> ADP + H+ + methylthioribose-1-phosphate  (cytosol)
   Genes: FF32_RS03325

11. 5-Methylthio-5-deoxy-D-ribose-1-phosphate ketol-isomerase, EC 5.3.1.23
   methylthioribose-1-phosphate <=> methylthioribulose-1-phosphate  (cytosol)
   Genes: FF32_RS03305

12. S-Methyl-5-thio-D-ribulose-1-phosphate hydro-lyase, EC 4.2.1.109
   methylthioribulose-1-phosphate => H2O + 2,3-diketo5-methylthio-1-phosphopentane  (cytosol)
   Genes: FF32_RS03310

13. 2,3-diketo-5-methylthiopentyl-1-phosphate keto---enol-isomerase, EC 3.1.3.77, 5.3.2.5
   2,3-diketo5-methylthio-1-phosphopentane <=> 2-Hydroxy-3-keto-5-methylthiopentenyl-1-phosphate  (cytosol)
   Genes: FF32_RS03315

14. 2-hydroxy-5-(methylthio)-3-oxopent-1-enyl phosphate phosphohydrolase, EC 3.1.3.77, 3.1.3.87
   H2O + 2-Hydroxy-3-keto-5-methylthiopentenyl-1-phosphate => Phosphate + 1,2-dihydroxy-3-keto-5-methylthiopentene  (cytosol)
   Genes: FF32_RS03315

15. 1,2-dihydroxy-5-(methylthio)pent-1-en-3-one:oxygen oxidoreductase (formate-forming), EC 1.13.11.54
   O2 + 1,2-dihydroxy-3-keto-5-methylthiopentene => Formate + 2 H+ + 4-methylthio 2-oxobutyrate  (cytosol)
   Genes: FF32_RS03320

16. 2-keto-4-methylthiobutyrate transamination, EC 2.6.1.5, 2.6.1.57
   L-Glutamate + 4-methylthio 2-oxobutyrate => 2-Oxoglutarate + L-Methionine  (cytosol)

17. L-methionine:oxidized-thioredoxin S-oxidoreductase, EC 1.8.4.13, 1.8.4.14
   H2O + L-Methionine + trdox <=> L-Methionine S-oxide + trdrd  (cytosol)
   Genes: FF32_RS14835 and FF32_RS01080

18. O-acetyl-L-homoserine acetate-lyase (L-homocysteine forming)
   H2S2O3 + O-Acetyl-L-homoserine + trdrd => Acetate + H+ + Sulfite + Homocysteine + trdox  (cytosol)
   Genes: FF32_RS04095 and FF32_RS13655

19. 5-Methyltetrahydrofolate:L-homocysteine S-methyltransferase, EC 2.1.1.13
   Homocysteine + 5-Methyltetrahydrofolate <=> L-Methionine + Tetrahydrofolate  (cytosol)
   Genes: FF32_RS14745

20. Acetyl-CoA:L-homoserine O-acetyltransferase, EC 2.3.1.31
   Acetyl-CoA + L-Homoserine => CoA + O-Acetyl-L-homoserine  (cytosol)
   Genes: FF32_RS07865 and FF32_RS09290

21. O-acetyl-L-homoserine:hydrogen sulfide S-(3-amino-3-carboxypropyl)transferase, EC 2.5.1.49, 4.2.99.10
   H2S + O-Acetyl-L-homoserine => Acetate + Homocysteine  (cytosol)
   Genes: FF32_RS04095 and FF32_RS13655

Genes: FF32_RS09105, FF32_RS15040, FF32_RS16600, FF32_RS03310, FF32_RS03305, FF32_RS04095, FF32_RS13655, FF32_RS02565, FF32_RS06375, FF32_RS03325, FF32_RS14835, FF32_RS01080, FF32_RS07865, FF32_RS09290, FF32_RS03320, FF32_RS14745, FF32_RS05145, FF32_RS03315, FF32_RS01540

Subsystem: Cysteine and methionine metabolism